Phenylalanine, tyrosine and tryptophan biosynthesis in Homo sapiens
Subsystem of model_modified (SysBioChalmers/EnzymeConstrained_humanModels), a genome-scale metabolic model of Homo sapiens. It holds 81 reactions and 118 genes.

- O2 + tryptophan → L-formylkynurenine in the cytosol. HMR_4214 (EC 1.13.11.11, 1.13.11.52), encoded by IDO1 or TDO2 or IDO2. PMID 10564724, 446865, 7514170.
- H2O + L-formylkynurenine → formate + H+ + kynurenine in the cytosol. HMR_4216 (EC 3.5.1.49, 3.5.1.9), encoded by AFMID.
- 3-hydroxy-L-kynurenine + H2O + NADP+ ⇌ H+ + kynurenine + NADPH + O2 in the cytosol. HMR_4220 (EC 1.14.13.9), encoded by KMO.
- 4-hydroxy-2-quinolinecarboxylic acid + glutamate + H2O ⇌ AKG + kynurenine in the cytosol. HMR_4222 (EC 2.6.1.7), encoded by AADAT or KYAT3 or KYAT1. PMID 10756023.
- 3-hydroxy-L-kynurenine + AKG → 4-(2-amino-3-hydroxyphenyl)-2,4-dioxobutanoate + glutamate in the cytosol. HMR_4244 (EC 2.6.1.7), encoded by AADAT or KYAT3 or KYAT1. PMID 1017797.
- 3-hydroxy-L-kynurenine + AKG ⇌ glutamate + H2O + xanthurenate in the cytosol. HMR_4246 (EC 2.6.1.7), encoded by AADAT or KYAT3 or KYAT1. PMID 10559215, 8908429.
- AKG + phenylalanine ⇌ glutamate + phenylpyruvate in the cytosol. HMR_6725 (EC 2.6.1.1, 2.6.1.5, 2.6.1.57), encoded by GOT1 or GOT2 or TAT.
- AKG + tyrosine → 4-hydroxyphenylpyruvate + glutamate in the cytosol. HMR_6768 (EC 2.6.1.1, 2.6.1.5, 2.6.1.57), encoded by GOT1 or GOT2 or TAT. PMID 15865, 3207426, 4396841, 7719646, 7999802.
- 4-hydroxyphenylpyruvate + O2 → CO2 + homogentisate in the cytosol. HMR_6772 (EC 1.13.11.27), encoded by HPD. PMID 2014797, 3037254, 4627454.
- homogentisate + O2 → 4-maleylacetoacetate + H+ in the cytosol. HMR_6774 (EC 1.13.11.5), encoded by HGD. PMID 7705358, 9244427.
- 4-maleylacetoacetate → fumarylacetoacetate in the cytosol. HMR_6776 (EC 5.2.1.2), encoded by GSTZ1.
- fumarylacetoacetate + H2O → acetoacetate + fumarate + H+ in the cytosol. HMR_6778 (EC 3.7.1.2), encoded by FAH. PMID 8364576.
- 4-hydroxyphenylpyruvate + H+ + NADH → 4-hydroxyphenyllactate + NAD+ in the cytosol. (R)-4-Hydroxyphenyllactate Dehydrogenase (EC 1.1.1.222, 1.1.1.237), no gene assigned.
- H2O + L-formylkynurenine → alanine + formylanthranilate + H+ in the cytosol. HMR_4218 (EC 3.7.1.3), encoded by KYNU. PMID 11354681, 162555, 17334708, 1772066.
- 3-hydroxy-L-kynurenine + H2O → 3-hydroxyanthranilate + alanine in the cytosol. HMR_4225 (EC 3.7.1.3), encoded by KYNU.
- FAD + glutaryl-CoA + H+ → CO2 + crotonyl-CoA + FADH2 in the mitochondria. HMR_4243 (EC 1.3.8.6), encoded by GCDH.
- H+ + tryptophan → CO2 + tryptamine in the cytosol. HMR_6707 (EC 4.1.1.28), encoded by DDC.
- H2O + O2 + tryptamine → H+ + H2O2 + indole-3-acetaldehyde + NH3 in the cytosol. HMR_6713 (EC 1.4.3.4, 1.4.3.22), encoded by AOC1 or MAOB or MAOA.
- 5-hydroxy-L-tryptophan + O2 → 5-hydroxy-N-formylkynurenine in the cytosol. HMR_6716 (EC 1.13.11.52), encoded by IDO1 or IDO2.
- 5-hydroxy-N-formylkynurenine + H2O → 5-hydroxykynurenine + formate + H+ in the cytosol. HMR_6717 (EC 3.5.1.9), encoded by AFMID.
- 5-hydroxykynurenine + H+ → 5-hydroxykynurenamine + CO2 in the cytosol. HMR_6718 (EC 4.1.1.28), encoded by DDC.
- 5-hydroxykynurenamine + O2 → 4,6-dihydroxyquinoline + H+ + H2O2 + NH3 in the cytosol. HMR_6719 (EC 1.4.3.4), encoded by MAOB or MAOA.
- O2 + tetrahydrobiopterin + tyrosine → dihydrobiopterin + H2O + L-dopa in the cytosol. L-Tyrosine, Tetrahydrobiopterin:Oxygen Oxidoreductase (3-Hydroxylating) (EC 1.14.16.2), encoded by TH.
- H+ + L-dopa → CO2 + dopamine in the cytosol. HMR_6731 (EC 4.1.1.28), encoded by DDC.
- H2O + salsolinol ⇌ acetaldehyde + dopamine in the cytosol. HMR_6734, no gene assigned. PMID 8891913, 10556560.
- H2O + salsolinol-1-carboxylate ⇌ dopamine + pyruvate in the cytosol. HMR_6738, no gene assigned. PMID 10556560, 8891914.
- ascorbate + dopamine + H+ + O2 → dehydroascorbic acid + H2O + noradrenaline in the cytosol. HMR_6741 (EC 1.14.17.1), encoded by DBH.
- noradrenaline + SAM → adrenaline + H+ + SAH in the cytosol. HMR_6743 (EC 2.1.1.28), encoded by PNMT.
- adrenaline + H2O + O2 → 3,4-dihydroxymandelaldehyde + H2O2 + methylamine in the cytosol. HMR_6745 (EC 1.4.3.4), encoded by MAOB or MAOA.
- 3,4-dihydroxymandelaldehyde + H+ + NADH ⇌ 3,4-dihydroxyphenylethyleneglycol + NAD+ in the cytosol. HMR_6756 (EC 1.1.1.1), encoded by ADHFE1 or ADH6 or ADH1A or ADH7 or ADH1B or ADH5 or ADH4 or ADH1C.
- adrenaline + SAM → H+ + L-metanephrine + SAH in the cytosol. HMR_6746 (EC 2.1.1.6), encoded by COMT or LRRC51.
- H2O + L-metanephrine + O2 → 3-methoxy-4-hydroxyphenylglycolaldehyde + H2O2 + methylamine in the cytosol. L-Metanephrine:Oxygen Oxidoreductase (Deaminating) (Flavin-Containing) (EC 1.4.3.4), encoded by MAOB or MAOA.
- noradrenaline + SAM → H+ + normetanephrine + SAH in the cytosol. HMR_6750 (EC 2.1.1.6), encoded by COMT or LRRC51.
- H2O + noradrenaline + O2 → 3,4-dihydroxymandelaldehyde + H+ + H2O2 + NH3 in the cytosol. HMR_6752 (EC 1.4.3.4), encoded by MAOB or MAOA.
- dopamine + H2O + O2 → 3,4-dihydroxyphenylacetaldehyde + H+ + H2O2 + NH3 in the cytosol. HMR_6758 (EC 1.4.3.4, 1.4.3.6, 1.4.3.21, 1.4.3.22), encoded by AOC1 or MAOB or AOC3 or AOC2 or MAOA.
- dopamine + SAM → 3-methoxytyramine + H+ + SAH in the cytosol. HMR_6763 (EC 2.1.1.6), encoded by COMT or LRRC51.
- 3-methoxytyramine + H2O + O2 → 3-methoxy-4-hydroxyphenylacetaldehyde + H+ + H2O2 + NH3 in the cytosol. HMR_6764 (EC 1.4.3.4), encoded by MAOB or MAOA.
- dopamine + H2O2 ⇌ dopamine-O-quinone + 2 H2O in the cytosol. HMR_6808 (EC 1.11.1.7), encoded by PRDX6 or EPX or PXDN or PXDNL or LPO. PMID 9164836.
- 5-S-glutathionyl-dopamine ⇌ dopamine-O-quinone + GSH in the cytosol. HMR_6811 (EC 2.5.1.18), encoded by MGST1 or GSTO2 or GSTP1 or MGST2 or GSTT2 or GSTZ1 or GSTT2B or GSTM1 or GSTM5 or GSTM3 or MGST3 or GSTO1 or HPGDS or GSTM4 or GSTA4 or GSTA3 or GSTA5 or GSTK1 or GSTM2 or GSTA1 or GSTA2. PMID 9164836, 10903891.
- dopaminochrome + 2 H+ + H2O ⇌ dopamine-O-quinone + H2O2 in the cytosol. HMR_6813 (EC 1.11.1.7, 1.11.1.8, 1.11.2.2), encoded by MPO or TPO or PRDX6 or EPX or LPO.
- 5-S-glutathionyl-aminochrome reduced ⇌ dopaminochrome + GSH in the cytosol. HMR_6815 (EC 2.5.1.18), encoded by MGST1 or GSTO2 or GSTP1 or MGST2 or GSTT2 or GSTZ1 or GSTT2B or GSTM1 or GSTM5 or GSTM3 or MGST3 or GSTO1 or HPGDS or GSTM4 or GSTA4 or GSTA3 or GSTA5 or GSTK1 or GSTM2 or GSTA1 or GSTA2. PMID 9503014, 8307579, 9480897, 2034681, 2345169, 8276420, 8473333, 1885604, 7587384, 8617495, 7789971, 9396740, 9417084, 8703034, 9278457, 10783391, 12618591, 12042665, 12720545, 14742434.
- dopaminochrome + H+ + NADPH ⇌ leukoaminochrome + NADP+ in the cytosol. HMR_6817 (EC 1.6.5.5), encoded by CRYZ. PMID 9164836.
- 5-S-glutathionyl-L-dopa ⇌ GSH + L-dopaquinone in the cytosol. HMR_6883 (EC 2.5.1.18), encoded by MGST1 or GSTO2 or GSTP1 or MGST2 or GSTT2 or GSTZ1 or GSTT2B or GSTM1 or GSTM5 or GSTM3 or MGST3 or GSTO1 or HPGDS or GSTM4 or GSTA4 or GSTA3 or GSTA5 or GSTK1 or GSTM2 or GSTA1 or GSTA2. PMID 10903891.
- 2-carboxy-2,3-dihydro-5,6-dihydroxyindole + H+ ⇌ L-dopaquinone in the cytosol. HMR_6875, no gene assigned. PMID 11744399.
- 2 H+ + O2 + tyrosine → H2O + L-dopa in the cytosol. L-Tyrosine:Oxygen Oxidoreductase (EC 1.14.18.1), encoded by TYR.
- salsolinol + SAM → H+ + N-methylsalsolinol + SAH in the cytosol. HMR_6736 (EC 2.1.1.6), encoded by COMT or LRRC51. PMID 10556560, 8891913.
- salsolinol-1-carboxylate → 1,2-dehydrosalsolinol + CO2 + 2 H+ in the cytosol. HMR_6740 (EC 4.1.1.28), encoded by DDC. PMID 10556560, 8891913.
- 3,4-dihydroxymandelate + SAM ⇌ H+ + SAH + vanillylmandelate in the cytosol. Catechol O-Methyltransferase (EC 2.1.1.6), encoded by COMT or LRRC51.
- H2O + O2 + tyrosine → 4-hydroxyphenylpyruvate + H+ + H2O2 + NH3 in the cytosol. HMR_6770 (EC 1.4.3.2), encoded by IL4I1. PMID 15865, 3207426, 4396841, 7719646, 7999802.
- 4-coumarate + ATP + CoA → 4-coumaroyl-CoA + AMP + PPi in the cytosol. HMR_6784 (EC 6.2.1.12), no gene assigned.
- 4-coumaroyl-CoA + CoA + H2O + NAD+ → 4-hydroxybenzoyl-CoA + acetyl-CoA + H+ + NADH in the cytosol. HMR 6785, no gene assigned.
- 4-hydroxybenzoyl-CoA + H2O → 4-hydroxybenzoate + CoA + H+ in the cytosol. 4-Hydroxybenzoyl Coenzyme A Hydrolase (EC 3.1.2.23), no gene assigned.
- H+ + tyrosine → CO2 + tyramine in the cytosol. HMR_6787 (EC 4.1.1.28), encoded by DDC.
- SAM + tyramine → H+ + N-methyltyramine + SAH in the cytosol. HMR_6788 (EC 2.1.1.49, 2.1.1.6), encoded by COMT or LRRC51 or INMT. PMID 9813302, 10552930.
- N-methyltyramine + SAM → H+ + hordenine + SAH in the cytosol. HMR_6802 (EC 2.1.1.-), no gene assigned.
- hordenine + O2 → H2O + N,N-dimethyldopaminequinone in the cytosol. HMR_6803 (EC 1.14.18.1), encoded by TYR. PMID 10620346.
- H2O + O2 + tyramine → 4-hydroxyphenylacetaldehyde + H+ + H2O2 + NH3 in the cytosol. HMR_6789 (EC 1.4.3.4, 1.4.3.21), encoded by AOC1 or MAOB or AOC3 or AOC2 or MAOA.
- 3,5,3,5-tetraiodo-L-thyronine-beta-D-glucuronoside + H+ + UDP ⇌ thyroxine + UDP-glucuronate in the cytosol. HMR_6800 (EC 2.4.1.17), encoded by UGT2B10 or UGT2A3 or UGT2B28 or UGT3A1 or UGT2B4 or UGT1A6 or UGT3A2 or UGT2B7 or UGT2A1 or UGT2B15 or UGT2B17 or UGT2B11 or UGT1A5 or UGT1A1 or ENSG00000242366 or UGT1A10 or UGT1A3 or UGT1A7 or UGT1A4. PMID 7263841, 8405382.
- iodide + NADP+ + triiodothyronine ⇌ NADPH + thyroxine in the cytosol. L-Thyroxine Iodohydrolase (Reducing) (EC 1.97.1.10), encoded by DIO2 or DIO1.
- 3,3,5-triiodo-L-thyronine-beta-D-glucuronoside + H+ + UDP ⇌ reverse triiodthyronine + UDP-glucuronate in the cytosol. HMR_6836 (EC 2.4.1.17), encoded by UGT2B10 or UGT2A3 or UGT2B28 or UGT3A1 or UGT2B4 or UGT1A6 or UGT3A2 or UGT2B7 or UGT2A1 or UGT2B15 or UGT2B17 or UGT2B11 or UGT1A5 or UGT1A1 or ENSG00000242366 or UGT1A10 or UGT1A3 or UGT1A7 or UGT1A4. PMID 1339448, 7263841, 8405382.
- 3,3-diiodo-L-thyronine + iodide + NADP+ ⇌ NADPH + reverse triiodthyronine in the cytosol. Thyroxine 5'-Deiodinase (EC 1.97.1.10), encoded by DIO2 or DIO1.
- PAPS + reverse triiodthyronine → 3,5,3-triiodothyronine-4-sulfate + PAP in the cytosol. HMR 6838 (EC 2.8.2.-), encoded by SULT1B1 or SULT1C2. PMID 10199779, 9463486, 8767510, 11397879, 12039030.
- 3,5,3-triiodothyronine-4-sulfate + H2O → H+ + reverse triiodthyronine + sulfate in the cytosol. Steryl-Sulfatase (EC 3.1.6.2), encoded by STS. PMID 3988241, 8767510, 2765556, 7263841, 11861502.
- 3,3-diiodo-L-thyronine + iodide + NADP+ ⇌ NADPH + triiodothyronine in the cytosol. Thyroxine 5'-Deiodinase (EC 1.97.1.10, 1.97.1.11), encoded by DIO3 or DIO2 or DIO1.
- 3,3-diiodo-L-thyronine + PAPS → 3,3-diiodo-L-thyronine-4-O-sulfate + PAP in the cytosol. HMR_6829 (EC 2.8.2.-), encoded by NDST1 or UST or CHST10 or CHST8 or SULT4A1 or CHST5 or HS6ST1 or NDST4 or CHST4 or CHST7 or HS2ST1 or CHST9 or GAL3ST2 or NDST3 or NDST2 or HS6ST2 or SULT1B1 or CHST2 or GAL3ST3 or CHST6 or HS6ST3 or GAL3ST4 or SULT1C4 or SULT1C2. PMID 10199779, 9463486, 8767510, 11397879, 12039030.
- 3,5-diiodo-L-thyronine + NADPH ⇌ 3-monoiodo-L-thyronine + iodide + NADP+ in the endoplasmic reticulum. HMR_6849 (EC 1.97.1.10), encoded by DIO2 or DIO1.
- 3,3-diiodo-L-thyronine + iodide + NADP+ ⇌ NADPH + triiodothyronine in the endoplasmic reticulum. HMR_6827 (EC 1.97.1.10, 1.97.1.11), encoded by DIO3 or DIO2 or DIO1.
- 3,5-diiodo-L-thyronine + iodide + NADP+ ⇌ NADPH + triiodothyronine in the endoplasmic reticulum. HMR_6841 (EC 1.97.1.10), encoded by DIO2 or DIO1.
- iodide + NADP+ + triiodothyronine ⇌ NADPH + thyroxine in the endoplasmic reticulum. HMR_6855 (EC 1.97.1.10), encoded by DIO2 or DIO1.
- 3,3-diiodo-L-thyronine + iodide + NADP+ ⇌ NADPH + reverse triiodthyronine in the endoplasmic reticulum. HMR_6835 (EC 1.97.1.10), encoded by DIO2 or DIO1.
- O2 + tyrosine → H2O + L-dopaquinone in the cytosol. L-Tyrosine, L-Dopa:Oxygen Oxidoreductase (EC 1.14.18.1), encoded by TYR.
- L-dopachrome → 5,6-dihydroxyindole-2-carboxylate in the cytosol. HMR_6888 (EC 5.3.3.12), encoded by DCT.
- 5,6-dihydroxyindole-2-carboxylate + O2 → 5,6-indolequinone-2-carboxylate + H2O2 in the cytosol. HMR_6889 (EC 1.1.3.-, 1.14.18.1), encoded by TYR or TYRP1. PMID 11171088.
- O2 + phenylalanine → 2-phenylacetamide + CO2 + H2O in the cytosol. L-Phenylalanine:Oxygen Oxidoreductase (Decarboxylating) (EC 1.11.1.7), encoded by PRDX6 or EPX or PXDN or PXDNL or LPO.
- 2-phenylacetamide + H2O → H+ + NH3 + phenylacetate in the cytosol. 2-Phenylacetamide Amidohydrolase (EC 3.5.1.4), encoded by FAAH2.
- ATP + CoA + phenylacetate → AMP + phenylacetyl-CoA + PPi in the cytosol. HMR_8794, no gene assigned.
- glycine + phenylacetyl-CoA → CoA + phenylacetylglycine in the cytosol. HMR_8796 (EC 2.3.1.13), encoded by GLYAT.
- 3,5-diiodo-L-thyronine + PAPS → 3,5-diiodo-L-thyronine-4-O-sulfate + PAP in the cytosol. HMR 6844 (EC 2.8.2.-), encoded by SULT1B1 or SULT1C2. PMID 10199779, 9463486, 8767510, 11397879, 12039030.
- 3,5-diiodo-L-thyronine-4-O-sulfate + H2O → 3,5-diiodo-L-thyronine + H+ + sulfate in the cytosol. HMR_6845 (EC 3.1.6.2), encoded by STS. PMID 3988241, 8767510, 2765556, 7263841, 11861502.
- 3-monoiodo-L-thyronine + PAPS → 3-monoiodo-L-thyronine-4-O-sulfate + PAP in the cytosol. HMR 6850 (EC 2.8.2.-), encoded by SULT1B1 or SULT1C2. PMID 10199779, 9463486, 8767510, 11397879, 12039030.
- 3-monoiodo-L-thyronine-4-O-sulfate + H2O → 3-monoiodo-L-thyronine + H+ + sulfate in the cytosol. HMR_6851 (EC 3.1.6.2), encoded by STS. PMID 3988241, 8767510, 2765556, 7263841, 11861502.

Genes: IDO1, TDO2, IDO2, AFMID, KYNU, KMO, AADAT, KYAT3, KYAT1, GCDH, DDC, AOC1, MAOB, MAOA, GOT1, GOT2, TAT, TH, TYR, COMT, LRRC51, DBH, PNMT, ADHFE1, ADH6, ADH1A, ADH7, ADH1B, ADH5, ADH4, ADH1C, AOC3, AOC2, IL4I1, HPD, HGD, GSTZ1, FAH, INMT, UGT2B10, UGT2A3, UGT2B28, UGT3A1, UGT2B4, UGT1A6, UGT3A2, UGT2B7, UGT2A1, UGT2B15, UGT2B17, UGT2B11, UGT1A5, UGT1A1, ENSG00000242366, UGT1A10, UGT1A3, UGT1A7, UGT1A4, PRDX6, EPX, PXDN, PXDNL, LPO, MGST1, GSTO2, GSTP1, MGST2, GSTT2, GSTT2B, GSTM1, GSTM5, GSTM3, MGST3, GSTO1, HPGDS, GSTM4, GSTA4, GSTA3, GSTA5, GSTK1, GSTM2, GSTA1, GSTA2, MPO, TPO, CRYZ, DIO3, DIO2, DIO1, NDST1, UST, CHST10, CHST8, SULT4A1, CHST5, HS6ST1, NDST4, CHST4, CHST7, HS2ST1, CHST9, GAL3ST2, NDST3, NDST2, HS6ST2, SULT1B1, CHST2, GAL3ST3, CHST6, HS6ST3, GAL3ST4, SULT1C4, SULT1C2, STS, DCT, TYRP1, FAAH2, GLYAT